Peptide metabolism in Lactobacillus paracasei UW1
Subsystem of AGORA2 Lactobacillus paracasei UW1, a genome-scale metabolic model of Lactobacillus paracasei UW1, version 2.01. It holds 18 reactions and 3 genes.
Reactions are grouped by the subsystem they have in other AGORA2 strains.

reaction | equation | compartment | EC | gene rule | PMID
Hydrolysis of L-alanyl-L-aspartate | L-alanyl-L-aspartate + Water ⇌ L-alanine + L-aspartate | cytoplasm | 3.4.11.23 | LCAUW1_RS08270 or LCAUW1_RS11630 or LCAUW1_RS05775 | -
Hydrolysis of L-alanyl-L-glutamine | L-alanyl-L-glutamine + Water ⇌ L-alanine + L-glutamine | cytoplasm | 3.4.11.23 | LCAUW1_RS08270 or LCAUW1_RS11630 or LCAUW1_RS05775 | -
Hydrolysis of L-alanyl-L-glutamate | L-alanyl-L-glutamate + Water ⇌ L-alanine + L-glutamate | cytoplasm | 3.4.11.23 | LCAUW1_RS08270 or LCAUW1_RS05775 or LCAUW1_RS11630 | -
Hydrolysis of L-alanylglycine | L-alanylglycine + Water ⇌ L-alanine + Glycine | cytoplasm | 3.4.11.23 | LCAUW1_RS08270 or LCAUW1_RS11630 or LCAUW1_RS05775 | -
Hydrolysis of L-alanyl-L-histidine | L-alanyl-L-histidine + Water ⇌ L-alanine + L-histidine | cytoplasm | 3.4.11.23 | LCAUW1_RS08270 or LCAUW1_RS05775 or LCAUW1_RS11630 | -
Hydrolysis of L-alanyl-L-leucine | L-alanyl-L-leucine + Water ⇌ L-alanine + L-leucine | cytoplasm | 3.4.11.23 | LCAUW1_RS08270 or LCAUW1_RS11630 or LCAUW1_RS05775 | -
Hydrolysis of L-alanyl-L-threonine | L-alanyl-L-threonine + Water ⇌ L-alanine + L-threonine | cytoplasm | 3.4.11.23 | LCAUW1_RS08270 or LCAUW1_RS05775 or LCAUW1_RS11630 | -
Hydrolysis of L-methionyl-L-alanine | Water + L-methionyl-L-alanine ⇌ L-alanine + L-methionine | cytoplasm | 3.4.11.23 | LCAUW1_RS08270 or LCAUW1_RS05775 or LCAUW1_RS11630 | -
Hydrolysis of Glycyl-L-methionine | Glycyl-L-methionine + Water ⇌ Glycine + L-methionine | cytoplasm | 3.4.11.23 | LCAUW1_RS08270 or LCAUW1_RS11630 or LCAUW1_RS05775 | -
Hydrolysis of Glycyl-L-asparagine | Glycyl-L-asparagine + Water ⇌ L-asparagine + Glycine | cytoplasm | 3.4.11.23 | LCAUW1_RS08270 or LCAUW1_RS11630 or LCAUW1_RS05775 | -
Hydrolysis of Glycyl-L-aspartate | Glycyl-L-aspartate + Water ⇌ L-aspartate + Glycine | cytoplasm | 3.4.11.23 | LCAUW1_RS08270 or LCAUW1_RS11630 or LCAUW1_RS05775 | -
Hydrolysis of Glycyl-L-glutamine | Glycyl-L-glutamine + Water ⇌ L-glutamine + Glycine | cytoplasm | 3.4.11.23 | LCAUW1_RS08270 or LCAUW1_RS05775 or LCAUW1_RS11630 | -
Hydrolysis of Glycyl-L-glutamate | Glycyl-L-glutamate + Water ⇌ L-glutamate + Glycine | cytoplasm | 3.4.11.23 | LCAUW1_RS08270 or LCAUW1_RS11630 or LCAUW1_RS05775 | -
Hydrolysis of Glycylleucine | Glycylleucine + Water ⇌ Glycine + L-leucine | cytoplasm | 3.4.11.2 | LCAUW1_RS08270 or LCAUW1_RS11630 or LCAUW1_RS05775 | -
Hydrolysis of Glycylphenylalanine | Glycylphenylalanine + Water ⇌ Glycine + L-phenylalanine | cytoplasm | 3.4.11.2 | LCAUW1_RS08270 or LCAUW1_RS11630 or LCAUW1_RS05775 | -
Hydrolysis of Prolylglycine | Glycylproline + Water ⇌ Glycine + L-proline | cytoplasm | 3.4.13.18 | LCAUW1_RS08270 or LCAUW1_RS05775 or LCAUW1_RS11630 | -
Hydrolysis of Glycyl-L-tyrosine | Glycyl-L-tyrosine + Water ⇌ Glycine + L-tyrosine | cytoplasm | 3.4.11.23 | LCAUW1_RS08270 or LCAUW1_RS05775 or LCAUW1_RS11630 | -
Gly-Cys aminopeptidase | Gly-Cys + Water → L-cysteine + Glycine | cytoplasm | - | LCAUW1_RS08270 or LCAUW1_RS11630 or LCAUW1_RS05775 | -